Benzoate degradation - Staphylococcus aureus subsp. aureus HO 5096 0412 (MRSA)
KEGG pathway sux00362
Organism: Staphylococcus aureus subsp. aureus HO 5096 0412 (MRSA) (Prokaryotes > Bacteria > Bacilli > Staphylococcus)
Derived from the reference map by orthology, which does not show that the pathway is active here.
Class: Metabolism > Xenobiotics biodegradation and metabolism

[Reactions]
* Catechol => 2-Hydroxymuconate semialdehyde. Catechol + Oxygen <=> 2-Hydroxymuconate semialdehyde (R00816, EC 1.13.11.2). Catalysed by catechol 2,3-dioxygenase: SAEMRSA15_24200.
* 2-Hydroxymuconate <=> gamma-Oxalocrotonate (R03966, EC 5.3.2.6). Catalysed by 4-oxalocrotonate tautomerase: SAEMRSA15_12110.
* 3-Oxoadipyl-CoA => Succinyl-CoA + Acetyl-CoA. Succinyl-CoA + Acetyl-CoA <=> CoA + 3-Oxoadipyl-CoA (R00829, EC 2.3.1.16). Catalysed by acetyl-CoA acyltransferase: fadA (SAEMRSA15_01890).
* 3-Hydroxypimeloyl-CoA => 3-Oxopimeloyl-CoA. 3-Hydroxypimeloyl-CoA + NAD+ <=> 3-Oxopimeloyl-CoA + NADH + H+ (R05305, EC 1.1.1.35). Catalysed by 3-hydroxyacyl-CoA dehydrogenase: fadB (SAEMRSA15_01900).
* 3-Oxopimeloyl-CoA => Glutaryl-CoA. 3-Oxopimeloyl-CoA + CoA <=> Glutaryl-CoA + Acetyl-CoA (R05586, EC 2.3.1.16). Catalysed by acetyl-CoA acyltransferase: fadA.
* Glutaryl-CoA => Crotonoyl-CoA. Glutaryl-CoA + Electron-transferring flavoprotein <=> Crotonoyl-CoA + Reduced electron-transferring flavoprotein + CO2 (R02488, EC 1.3.8.6). Catalysed by glutaryl-CoA dehydrogenase: fadD (SAEMRSA15_01910).
* Acetoacetyl-CoA => Acetyl-CoA. 2 Acetyl-CoA <=> CoA + Acetoacetyl-CoA (R00238, EC 2.3.1.16, 2.3.1.9). Catalysed by acetyl-CoA C-acetyltransferase: thl (SAEMRSA15_03090), SAEMRSA15_05030; acetyl-CoA acyltransferase: fadA.
* 3-Sulfocatechol => 2-Hydroxymuconate. 3-Sulfocatechol + Oxygen + H2O <=> 2-Hydroxymuconate + Sulfite (R07795, EC 1.13.11.2). Catalysed by catechol 2,3-dioxygenase: SAEMRSA15_24200.
